Pathway: Cyanoamino acid metabolism - Peribacillus sp. JNUCC41
KEGG pathway perj00460
Organism: Peribacillus sp. JNUCC41 (Prokaryotes > Bacteria > Bacilli > Peribacillus)
Projected from a reference pathway through KEGG orthologs, so not all of it need apply to this organism.
Class: Metabolism > Metabolism of other amino acids

Reactions
- L-Asparagine => L-Aspartate. L-Asparagine + H2O <=> L-Aspartate + Ammonia (R00485, EC 3.5.1.1). Catalysed by L-asparaginase: JNUCC41_22100, JNUCC41_23250, JNUCC41_25180.
- 3-Cyano-L-alanine => gamma-Glutamyl-beta-cyanoalanine. 3-Cyano-L-alanine + L-Glutamate <=> gamma-Glutamyl-beta-cyanoalanine + H2O (R03970, EC 2.3.2.2). Catalysed by gamma-glutamyltranspeptidase / glutathione hydrolase: JNUCC41_02250, ggt (JNUCC41_20095), ggt (JNUCC41_24120).
- 3-Aminopropiononitrile => gamma-Glutamyl-beta-aminopropiononitrile. 3-Aminopropiononitrile + L-Glutamate <=> gamma-Glutamyl-beta-aminopropiononitrile + H2O (R03971, EC 2.3.2.2). Catalysed by gamma-glutamyltranspeptidase / glutathione hydrolase: JNUCC41_02250, ggt.
- Glycine <=> L-Serine. 5,10-Methylenetetrahydrofolate + Glycine + H2O <=> Tetrahydrofolate + L-Serine (R00945, EC 2.1.2.1). Catalysed by glycine hydroxymethyltransferase: JNUCC41_08090, JNUCC41_21675.

Compounds on the reference map, across all species
Ammonia; Glycine; L-Aspartate; L-Serine; L-Phenylalanine; L-Tyrosine; L-Cysteine; L-Asparagine; L-Valine; Glutamate; L-Isoleucine; Formamide; Mandelonitrile; Prunasin; Hydrogen cyanide; Alanine; Linamarin; 3-Cyano-L-alanine; Acetone cyanohydrin; N-Hydroxy-L-tyrosine; (E)-2-Methylpropanal oxime; (S)-4-Hydroxymandelonitrile; (E)-4-Hydroxyphenylacetaldoxime; Dhurrin; 3-Aminopropiononitrile; gamma-Glutamyl-beta-cyanoalanine; alpha-Aminopropiononitrile; gamma-Amino-gamma-cyanobutanoate; gamma-Glutamyl-beta-aminopropiononitrile; Amygdalin; Lotaustralin; N,N-Dihydroxy-L-tyrosine; Phenylacetonitrile; (Z)-Phenylacetaldehyde oxime; (2R)-2-Hydroxy-2-methylbutanenitrile; (E)-2-Methylbutanal oxime; N-Hydroxy-L-phenylalanine; (E)-Phenylacetaldoxime; N,N-Dihydroxy-L-phenylalanine; N-Hydroxy-L-isoleucine; N,N-Dihydroxy-L-isoleucine; (Z)-2-Methylbutanal oxime; N-Hydroxy-L-valine; N,N-Dihydroxy-L-valine; (Z)-2-Methylpropanal oxime

Related pathways
- Alanine, aspartate and glutamate metabolism; Glycine, serine and threonine metabolism; Cysteine and methionine metabolism; Valine, leucine and isoleucine biosynthesis; Tyrosine metabolism; Phenylalanine metabolism; beta-Alanine metabolism; Selenocompound metabolism; D-Amino acid metabolism; Glutathione metabolism; Nitrogen metabolism
